Alternate Carbon Metabolism in Gordonia polyisoprenivorans VH2
Subsystem of KBase model GCF_000247715.1, a genome-scale metabolic model of Gordonia polyisoprenivorans VH2. It holds 5 reactions and 4 genes.
The model file names no subsystems; reactions are grouped by the subsystem or pathway that their identifiers have in BiGG, VMH, KEGG or MetaCyc, so a group may be only a fragment of its pathway.

1. Lactose galactohydrolase, EC 3.2.1.108, 3.2.1.23
   H2O + LACT <-> D-Glucose + Galactose  (cytosol)
   Genes: GPOL_RS20220

2. Amylomaltase (maltohexaose), EC 2.4.1.25
   Maltose + Maltohexaose <-> D-Glucose + Maltoheptaose  (cytosol)
   Genes: malQ

3. Glycolate oxidase
   Glycolate + Ubiquinone-8 <-> Glyoxalate + Ubiquinol-8  (cytosol)
   Genes: GPOL_RS22835 and GPOL_RS18965

4. Glycolate oxidase
   Glycolate + Menaquinone 8 -> Glyoxalate + Menaquinol 8  (cytosol)
   Genes: GPOL_RS22835 and GPOL_RS18965

5. Glycolate oxidase
   Glycolate + 2-Demethylmenaquinone 8 -> Glyoxalate + 2-Demethylmenaquinol 8  (cytosol)
   Genes: GPOL_RS22835 and GPOL_RS18965

Genes: GPOL_RS20220, GPOL_RS22835, GPOL_RS18965, malQ